Lactobacillus salivarius strain KLW002 (Tjmoutinho/Lactobacillus): Pantothenate and CoA biosynthesis
Organism: Ligilactobacillus salivarius
11 reactions and 6 genes.
The model file names no subsystems; reactions are grouped by the subsystem or pathway that their identifiers have in BiGG, VMH, KEGG or MetaCyc, so a group may be only a fragment of its pathway.

- ATP + PAN <-> ADP + H+ + 4-phosphopantothenate in the cytosol. ATP:pantothenate 4'-phosphotransferase (EC 2.7.1.33), encoded by 1624__SBML_DOT\SBML_DOT__peg_._1173 or 1624__SBML_DOT\SBML_DOT__peg_._1173.
- CTP + L-Cysteine + 4-phosphopantothenate -> PPi + CMP + 2 H+ + (R)-4'-Phosphopantothenoyl-L-cysteine in the cytosol. (R)-4'-Phosphopantothenate:L-cysteine ligase (EC 6.3.2.5), encoded by 1624__SBML_DOT\SBML_DOT__peg_._1535.
- ATP + N-Pantothenoylcysteine <-> ADP + H+ + (R)-4'-Phosphopantothenoyl-L-cysteine in the cytosol. ATP:pantothenate 4'-phosphotransferase (EC 2.7.1.33), encoded by 1624__SBML_DOT\SBML_DOT__peg_._1173.
- H+ + (R)-4'-Phosphopantothenoyl-L-cysteine -> CO2 + Phosphopantetheine in the cytosol. N-[(R)-4'-Phosphopantothenoyl]-L-cysteine carboxy-lyase (EC 4.1.1.36), encoded by 1624__SBML_DOT\SBML_DOT__peg_._1535 and 1624__SBML_DOT\SBML_DOT__peg_._1535.
- ATP + Phosphopantetheine <-> PPi + Dephospho-CoA in the cytosol. ATP:pantetheine-4'-phosphate adenylyltransferase (EC 2.7.7.3), encoded by 1624__SBML_DOT\SBML_DOT__peg_._1709.
- ATP + Dephospho-CoA -> ADP + CoA + H+ in the cytosol. ATP:dephospho-CoA 3'-phosphotransferase (EC 2.7.1.24), encoded by 1624__SBML_DOT\SBML_DOT__peg_._1075.
- ATP + Pantetheine <-> ADP + H+ + Phosphopantetheine in the cytosol. ATP:pantothenate 4'-phosphotransferase (EC 2.7.1.33, 2.7.1.34), encoded by 1624__SBML_DOT\SBML_DOT__peg_._1173.
- ATP + L-Cysteine + 4-phosphopantothenate -> PPi + AMP + 2 H+ + (R)-4'-Phosphopantothenoyl-L-cysteine in the cytosol. (R)-4'-Phosphopantothenate:L-cysteine ligase (EC 6.3.2.5, 6.3.2.51), encoded by 1624__SBML_DOT\SBML_DOT__peg_._1535.
- NADP + Pantoate <-> NADPH + H+ + 2-Dehydropantoate in the cytosol. (R)-Pantoate:NADP+ 2-oxidoreductase (EC 1.1.1.169), encoded by 1624__SBML_DOT\SBML_DOT__peg_._1186 or 1624__SBML_DOT\SBML_DOT__peg_._1186.
- H2O + 3-Methyl-2-oxobutanoate + 5-10-Methylenetetrahydrofolate <-> Tetrahydrofolate + 2-Dehydropantoate in the cytosol. 5,10-Methylenetetrahydrofolate:3-methyl-2-oxobutanoate hydroxymethyltransferase (EC 2.1.2.11), encoded by 1624__SBML_DOT\SBML_DOT__peg_._1700.
- CoA + apo-ACP -> Adenosine 3-5-bisphosphate + ACP in the cytosol. CoA:apo-[acyl-carrier-protein] pantetheinephosphotransferase (EC 2.7.8.-, 2.7.8.7), no gene assigned.